One subsystem of AGORA2 Escherichia coli BCE001 MS16, a genome-scale metabolic model of Escherichia coli BCE001 MS16, version 2.01: 19 reactions and 12 genes.

- L-alanine + H+ + Pimeloyl-CoA ⇌ 8-Amino-7-oxononanoate + CO2 + CoA in the cytosol. 8-amino-7-oxononanoate synthase (EC 2.3.1.47), no gene assigned. MetaNetX MNXR733.
- 8-Amino-7-oxononanoate + S-Adenosyl-L-methionine ⇌ S-Adenosyl-4-methylthio-2-oxobutanoate + 7,8-Diaminononanoate in the cytosol. adenosylmethionine-8-amino-7-oxononanoate transaminase (EC 2.6.1.62), encoded by 1116037.3.739.peg. MetaNetX MNXR700.
- ATP + CO2 + 7,8-Diaminononanoate → ADP + Dethiobiotin + 3 H+ + phosphate in the cytosol. dethiobiotin synthase (EC 6.3.3.3), encoded by 1116037.3.1629.peg or 1116037.3.743.peg. MetaNetX MNXR1455.
- S-Adenosyl-L-methionine + Dethiobiotin + Sulfur → Biotin + 5-Deoxyadenosine + H+ + L-methionine in the cytosol. Biotin synthase (EC 2.8.1.6), encoded by 1116037.3.740.peg. MetaNetX MNXR81823.
- Biotin amide + H2O ⇌ Biotin + Ammonium in the cytosol. Biotin-amide amidohydrolase, encoded by WP_001298964.1 or ECBCE001MS16_RS22165.
- d-biotin d-sulfoxide + H+ + NADH → Biotin + H2O + NAD+ in the cytosol. Biotin sulfoxide reductase (EC 1.-.-.-), encoded by ECBCE001MS16_RS19935. MetaNetX MNXR26767.
- d-biotin d-sulfoxide + H+ + NADPH → Biotin + H2O + NADP+ in the cytosol. Biotin sulfoxide reductase (EC 1.-.-.-), encoded by ECBCE001MS16_RS19935. MetaNetX MNXR26768.
- Holocarboxylase (biotin covalent bound to Lys residue of apoC) + ATP + Bicarbonate → ADP + Carboxybiotin-carboxyl-carrier protein + H+ + phosphate in the cytosol. biotin-carboxyl-carrier-protein:carbon-dioxide ligase (ADP-forming), encoded by (ECBCE001MS16_RS17245 and unknown gene and ECBCE001MS16_RS18370 and ECBCE001MS16_RS17250) or WP_000815510.1.
- Biocytin + H2O → Biotin + L-lysine in the cytosol. Biotinidase (Biotin) (EC 3.5.1.12), encoded by ECBCE001MS16_RS22165 or WP_001298964.1. MetaNetX MNXR96331.
- S-Adenosyl-L-methionine + Malonyl-CoA → S-Adenosyl-L-homocysteine + Malonyl-CoA methyl ester in the cytosol. Malonyl-CoA methyltransferase BioC (EC 2.1.1.197), no gene assigned.
- H+ + Malonyl-[acyl-carrier protein] + Malonyl-CoA methyl ester → 3-ketoglutaryl-ACP methyl ester + CO2 + CoA in the cytosol. Malonyl-CoA condensation catalyzed by FabH, no gene assigned.
- 3-ketoglutaryl-ACP methyl ester + H+ + NADPH → 3-hydroxyglutaryl-ACP methyl ester + NADP+ in the cytosol. 3-ketoacyl-ACP-reductase (FabG), no gene assigned.
- 3-hydroxyglutaryl-ACP methyl ester → Enoylglutaryl-ACP methyl ester + H2O in the cytosol. 3-hydroxyacyl-ACP-dehydratase (FabZ), no gene assigned.
- Enoylglutaryl-ACP methyl ester + H+ + NADPH → Glutaryl-ACP methyl ester + NADP+ in the cytosol. Enoyl-ACP-reductase (FabI), no gene assigned.
- Glutaryl-ACP methyl ester + H+ + Malonyl-[acyl-carrier protein] → 3-ketopimeloyl-ACP methyl ester + acyl carrier protein + CO2 in the cytosol. Glutaryl-ACP condensation catalyzed by FabB or FabF, no gene assigned.
- 3-ketopimeloyl-ACP methyl ester + H+ + NADPH → 3-hydroxypimeloyl-ACP methyl ester + NADP+ in the cytosol. 3-ketoacyl-ACP-reductase (FabG), no gene assigned.
- 3-hydroxypimeloyl-ACP methyl ester → Enoylpimeloyl-ACP methyl ester + H2O in the cytosol. 3-hydroxyacyl-ACP-dehydratase (FabZ), no gene assigned.
- Enoylpimeloyl-ACP methyl ester + H+ + NADPH → NADP+ + Pimeloyl-ACP methyl ester in the cytosol. Enoyl-ACP-reductase (FabI), no gene assigned.
- H2O + Pimeloyl-ACP methyl ester → H+ + methanol + Pimeloyl-ACP in the cytosol. Cleavage of ester from pimeloyl-ACP methyl ester (BioH) (EC 3.1.1.85), encoded by 1116037.3.3721_4.peg.

Subsystem: Biotin metabolism